One subsystem of v7_tac125_gg_growth_bounds (mdziurzynski/tac125_to_pytfa), a genome-scale metabolic model of an organism or community that the file does not name: 14 reactions and 12 genes.
The model file names no subsystems; reactions are grouped by the subsystem or pathway that their identifiers have in BiGG, VMH, KEGG or MetaCyc, so a group may be only a fragment of its pathway.

1. Acetyl-CoA:D-glucosamine-1-phosphate N-acetyltransferase, EC 2.3.1.4
   Acetyl-CoA + D-Glucosamine1-phosphate => CoA + H+ + N-Acetyl-D-glucosamine1-phosphate  (cytosol)
   Genes: PSHA_RS14750

2. UTP:N-acetyl-alpha-D-glucosamine-1-phosphate uridylyltransferase, EC 2.7.7.23
   UTP + N-Acetyl-D-glucosamine1-phosphate <=> PPi + UDP-N-acetylglucosamine  (cytosol)
   Genes: PSHA_RS14750

3. UDP-N-acetyl-D-glucosamine 2-epimerase, EC 5.1.3.14
   H2O + UDP-N-acetylglucosamine <=> UDP + N-Acetyl-D-mannosamine  (cytosol)
   Genes: PSHA_RS02260

4. ATP:N-acyl-D-mannosamine 6-phosphotransferase, EC 2.7.1.60
   ATP + N-Acetyl-D-mannosamine <=> ADP + N-Acetylmannosamine 6-phosphate  (cytosol)
   Genes: PSHA_RS15585

5. N-Acetyl-D-glucosamine 6-phosphate 2-epimerase, EC 5.1.3.9
   N-Acetyl-D-glucosamine 6-phosphate <=> N-Acetylmannosamine 6-phosphate  (cytosol)
   Genes: PSHA_RS15590

6. N-Acetylneuraminate pyruvate-lyase, EC 2.7.1.59, 4.1.3.3, 4.2.1.66
   Neu5Ac <=> Pyruvate + N-Acetyl-D-mannosamine  (cytosol)
   Genes: PSHA_RS15615

7. Phosphoenolpyruvate:UDP-N-acetyl-D-glucosamine, EC 2.5.1.7
   UDP-N-acetylglucosamine + Phosphoenolpyruvate <=> Phosphate + H+ + UDP-N-acetylglucosamine enolpyruvate  (cytosol)
   Genes: PSHA_RS12495

8. UDP-N-acetylmuramate:NADP+ oxidoreductase, EC 1.1.1.158, 1.3.1.98
   NADPH + H+ + UDP-N-acetylglucosamine enolpyruvate => NADP + UDP-MurNAc  (cytosol)
   Genes: PSHA_RS14315

9. UDP-N-acetyl-D-glucosamine 2-epimerase, EC 5.1.3.14
   UDP-N-acetylglucosamine <=> UDP-N-acetyl-D-mannosamine  (cytosol)
   Genes: PSHA_RS02260

10. UDP-N-acetyl-D-glucosamine 4-epimerase, EC 5.1.3.7
   UDP-N-acetylglucosamine <=> UDP-N-acetyl-D-galactosamine  (cytosol)
   Genes: PSHA_RS02275

11. Hexosaminidase, EC 3.2.1.52
   H2O + Chitobiose <=> 2 N-Acetyl-D-glucosamine  (cytosol)
   Genes: PSHA_RS15180

12. N-Acetyl-D-glucosamine-6-phosphate amidohydrolase, EC 3.5.1.25
   H2O + N-Acetyl-D-glucosamine 6-phosphate <=> Acetate + D-Glucosamine phosphate  (cytosol)
   Genes: PSHA_RS15620

13. D-Glucosamine-6-phosphate ketol-isomerase(deaminating), EC 3.5.99.6
   H2O + D-Glucosamine phosphate => NH3 + D-fructose-6-phosphate  (cytosol)
   Genes: PSHA_RS15580

14. D-Glucosamine 1-phosphate 1,6-phosphomutase, EC 5.4.2.10
   D-Glucosamine1-phosphate <=> D-Glucosamine phosphate  (cytosol)
   Genes: PSHA_RS04255

Subsystem: Amino sugar and nucleotide sugar metabolism